A KEGG organism pathway
Organism: Neisseria brasiliensis (Prokaryotes > Bacteria > Betaproteobacteria > Neisseria) (part 5 of 6)
Derived from the reference map by orthology, which does not show that the pathway is active here.

[Further reactions]
2,5-Dioxopentanoate <=> 2-Oxoglutarate. 2,5-Dioxopentanoate + NADP+ + H2O <=> 2-Oxoglutarate + NADPH + H+ (R00264, EC 1.2.1.3). Catalysed by aldehyde dehydrogenase (NAD+): GJV52_00495.
(S)-1-Pyrroline-5-carboxylate <=> L-Proline. L-Proline + NAD+ <=> (S)-1-Pyrroline-5-carboxylate + NADH + H+ (R01248, EC 1.5.1.2). Catalysed by pyrroline-5-carboxylate reductase: GJV52_06155.
Succinate semialdehyde <=> Succinate. Succinate semialdehyde + NAD+ + H2O <=> Succinate + NADH + H+ (R00713, EC 1.2.1.16, 1.2.1.24). Catalysed by succinate-semialdehyde dehydrogenase / glutarate-semialdehyde dehydrogenase: GJV52_01970; succinate-semialdehyde dehydrogenase: GJV52_10545.
Succinate semialdehyde <=> Succinate. Succinate semialdehyde + NADP+ + H2O <=> Succinate + NADPH + H+ (R00714, EC 1.2.1.16, 1.2.1.79). Catalysed by succinate-semialdehyde dehydrogenase / glutarate-semialdehyde dehydrogenase: GJV52_01970; succinate-semialdehyde dehydrogenase: GJV52_10545.
Prephenate <=> L-Arogenate. Oxaloacetate + L-Arogenate <=> L-Aspartate + Prephenate (R01731, EC 2.6.1.57). Catalysed by aromatic-amino-acid transaminase: GJV52_01845.
L-Ornithine <=> D-Ornithine (R00672, EC 5.1.1.10). Catalysed by amino-acid racemase: GJV52_08425.
L-Arogenate <=> L-Phenylalanine. L-Arogenate <=> L-Phenylalanine + H2O + CO2 (R00691, EC 4.2.1.51). Catalysed by chorismate mutase / prephenate dehydratase: pheA.
Nitrate <=> Nitrite. Nitrate + Hydroquinone <=> Nitrite + Quinone + H2O (R09497, EC 1.7.5.1). Catalysed by nitrate reductase / nitrite oxidoreductase, alpha subunit: GJV52_08995; nitrate reductase / nitrite oxidoreductase, beta subunit: narH; nitrate reductase gamma subunit: narI.
Thiosulfate <=> Tetrathionate. 2 Thiosulfate + 2 Ferricytochrome c <=> Tetrathionate + 2 Ferrocytochrome c (R00029, EC 1.8.2.2). Catalysed by thiosulfate dehydrogenase: GJV52_01975, GJV52_05850.
Hexadecanoic acid <=> Palmitoyl-CoA. ATP + Hexadecanoic acid + CoA <=> AMP + Palmitoyl-CoA + Diphosphate (R01280, EC 6.2.1.3). Catalysed by long-chain-fatty-acid---CoA ligase: GJV52_01425, GJV52_13035.
Ubiquinone + NADH + H+ => Ubiquinol + NAD+. Ubiquinone + NADH + H+ + 4 H+ <=> Ubiquinol + NAD+ + 4 H+ (R11945, EC 7.1.1.2). Catalysed by NADH-quinone oxidoreductase subunit A: GJV52_05035; NADH-quinone oxidoreductase subunit B: GJV52_05030; NADH-quinone oxidoreductase subunit C: GJV52_05025; NADH-quinone oxidoreductase subunit D: nuoD (GJV52_05020); NADH-quinone oxidoreductase subunit E: nuoE (GJV52_05015); NADH-quinone oxidoreductase subunit F: GJV52_01170, nuoF (GJV52_05005); NADH-quinone oxidoreductase subunit G: GJV52_05000; NADH-quinone oxidoreductase subunit H: nuoH (GJV52_04995); NADH-quinone oxidoreductase subunit I: nuoI (GJV52_04975); NADH-quinone oxidoreductase subunit J: GJV52_04970; NADH-quinone oxidoreductase subunit K: nuoK (GJV52_04965); NADH-quinone oxidoreductase subunit L: nuoL (GJV52_04960); NADH-quinone oxidoreductase subunit M: GJV52_04955; NADH-quinone oxidoreductase subunit N: nuoN (GJV52_04950).
D-Ribose 5-phosphate <=> 5-Phospho-alpha-D-ribose 1-diphosphate. ATP + D-Ribose 5-phosphate <=> AMP + 5-Phospho-alpha-D-ribose 1-diphosphate (R01049, EC 2.7.6.1). Catalysed by ribose-phosphate pyrophosphokinase: prs (GJV52_10195).
2-Oxoadipate <=> Glutaryl-CoA. 2-Oxoadipate + CoA + NAD+ <=> Glutaryl-CoA + CO2 + NADH + H+ (R01933, EC 1.2.1.-). Catalysed by dihydrolipoyl dehydrogenase: lpdA, GJV52_11570; 2-oxoglutarate dehydrogenase E2 component (dihydrolipoamide succinyltransferase): odhB.
3-Dehydroshikimate <=> 3,4-Dihydroxybenzoate. 3-Dehydroshikimate <=> 3,4-Dihydroxybenzoate + H2O (R01627, EC 4.2.1.118). Catalysed by 3-dehydroshikimate dehydratase: GJV52_09170.
Malonyl-[acyl-carrier protein] + Hexadecanoyl-[acp] <=> 3-Oxostearoyl-[acp]. Hexadecanoyl-[acp] + Malonyl-[acyl-carrier protein] <=> 3-Oxostearoyl-[acp] + Acyl-carrier protein + CO2 (R07762, EC 2.3.1.179). Catalysed by 3-oxoacyl-[acyl-carrier-protein] synthase II: fabF.
3-Oxostearoyl-[acp] <=> (3R)-3-Hydroxyoctadecanoyl-[acyl-carrier protein]. 3-Oxostearoyl-[acp] + NADPH + H+ <=> (3R)-3-Hydroxyoctadecanoyl-[acyl-carrier protein] + NADP+ (R07763, EC 1.1.1.100). Catalysed by 3-oxoacyl-[acyl-carrier protein] reductase: fabG.
(3R)-3-Hydroxyoctadecanoyl-[acyl-carrier protein] <=> (2E)-Octadecenoyl-[acp]. (3R)-3-Hydroxyoctadecanoyl-[acyl-carrier protein] <=> (2E)-Octadecenoyl-[acp] + H2O (R07764, EC 2.3.1.-, 4.2.1.-). Catalysed by 3-hydroxyacyl-[acyl-carrier-protein] dehydratase: fabZ.
(2E)-Octadecenoyl-[acp] <=> Octadecanoyl-[acyl-carrier protein]. (2E)-Octadecenoyl-[acp] + NADH + H+ <=> Octadecanoyl-[acyl-carrier protein] + NAD+ (R07765, EC 1.3.1.9). Catalysed by enoyl-[acyl-carrier protein] reductase I: fabI.
Retinol <=> Retinal. Retinol + NAD+ <=> Retinal + NADH + H+ (R02124, EC 1.1.1.1). Catalysed by alcohol dehydrogenase, propanol-preferring: adhP (GJV52_00490).
CoA <=> Acyl-carrier protein. CoA + Apo-[acyl-carrier protein] <=> Adenosine 3',5'-bisphosphate + Acyl-carrier protein (R01625, EC 2.7.8.7). Catalysed by holo-[acyl-carrier protein] synthase: GJV52_02455.
Propanoyl-CoA <=> Propanoyl phosphate. Propanoyl-CoA + Orthophosphate <=> Propanoyl phosphate + CoA (R00921, EC 2.3.1.8). Catalysed by phosphate acetyltransferase: GJV52_01800.
Fumarate <=> L-Aspartate. L-Aspartate <=> Fumarate + Ammonia (R00490, EC 4.3.1.1). Catalysed by aspartate ammonia-lyase: aspA (GJV52_12920).
L-Glutamate <=> L-Glutamine. L-Glutamine + H2O <=> L-Glutamate + Ammonia (R00256, EC 6.3.5.5). Catalysed by carbamoyl-phosphate synthase large subunit: carB, GJV52_08095; carbamoyl-phosphate synthase small subunit: carA.
L-Glutamate <=> D-Glutamate (R00260, EC 5.1.1.3). Catalysed by glutamate racemase: GJV52_07855.
2-Oxoglutarate <=> L-Glutamate. L-Glutamate + NAD+ + H2O <=> 2-Oxoglutarate + Ammonia + NADH + H+ (R00243, EC 1.4.1.2). Catalysed by glutamate dehydrogenase: GJV52_01605.
(4R)-4-Hydroxy-2-oxoglutarate <=> L-erythro-4-Hydroxyglutamate. L-erythro-4-Hydroxyglutamate + 2-Oxoglutarate <=> (4R)-4-Hydroxy-2-oxoglutarate + L-Glutamate (R05052, EC 2.6.1.1). Catalysed by aspartate aminotransferase: GJV52_01770.
Glycolaldehyde <=> Glycolate. Glycolaldehyde + NAD+ + H2O <=> Glycolate + NADH + H+ (R01333, EC 1.2.1.21). Catalysed by lactaldehyde dehydrogenase / glycolaldehyde dehydrogenase: aldA (GJV52_06830).
Pyruvate <=> (S)-Lactate. (S)-Lactate + 2 Ferricytochrome c <=> Pyruvate + 2 Ferrocytochrome c + 2 H+ (R00196, EC 1.1.2.3). Catalysed by L-lactate dehydrogenase (cytochrome): lldD (GJV52_05840).
Acetaldehyde <=> Acetate. Acetaldehyde + NAD+ + H2O <=> Acetate + NADH + H+ (R00710, EC 1.2.1.3). Catalysed by aldehyde dehydrogenase (NAD+): GJV52_00495.
Methylglyoxal <=> Pyruvate. Methylglyoxal + NAD+ + H2O <=> Pyruvate + NADH + H+ (R00203, EC 1.2.1.22). Catalysed by lactaldehyde dehydrogenase / glycolaldehyde dehydrogenase: aldA.
Pyruvate <=> Acetyl-CoA. Pyruvate + CoA + NAD+ <=> Acetyl-CoA + CO2 + NADH + H+ (R00209, EC 1.2.1.104). Catalysed by pyruvate dehydrogenase E1 component: aceE (GJV52_11190); dihydrolipoyl dehydrogenase: lpdA, GJV52_11570; pyruvate dehydrogenase E2 component (dihydrolipoyllysine-residue acetyltransferase): aceF (GJV52_11195).
Pyruvate <=> Acetyl-CoA. Acetyl-CoA + Formate <=> CoA + Pyruvate (R00212, EC 2.3.1.54). Catalysed by formate C-acetyltransferase: pflB (GJV52_10040).
Pyruvate <=> (R)-Lactate. (R)-Lactate + NAD+ <=> Pyruvate + NADH + H+ (R00704, EC 1.1.1.28). Catalysed by D-lactate dehydrogenase (quinone): GJV52_00935.
L-Cysteate <=> 3-Sulfopyruvate. L-Cysteate + 2-Oxoglutarate <=> 3-Sulfopyruvate + L-Glutamate (R02433, EC 2.6.1.1). Catalysed by aspartate aminotransferase: GJV52_01770.
D-Alanine <=> D-Alanyl-D-alanine. ATP + 2 D-Alanine <=> ADP + Orthophosphate + D-Alanyl-D-alanine (R01150, EC 6.3.2.4). Catalysed by D-alanine-D-alanine ligase: GJV52_03655.
L-Cysteine <=> D-Cysteine (R00903, EC 5.1.1.10). Catalysed by amino-acid racemase: GJV52_08425.
3-Sulfinylpyruvate <=> 3-Sulfino-L-alanine. 3-Sulfino-L-alanine + 2-Oxoglutarate <=> 3-Sulfinylpyruvate + L-Glutamate (R02619, EC 2.6.1.1). Catalysed by aspartate aminotransferase: GJV52_01770.
L-Cysteine + [Enzyme]-cysteine <=> [Enzyme]-S-sulfanylcysteine. [Enzyme]-cysteine + L-Cysteine <=> [Enzyme]-S-sulfanylcysteine + L-Alanine (R07460, EC 2.8.1.7). Catalysed by cysteine desulfurase: iscS (GJV52_10015).
Pyruvate <=> (R)-Lactate. (R)-Lactate + Quinone <=> Pyruvate + Hydroquinone (R11591, EC 1.1.5.12). Catalysed by D-lactate dehydrogenase (quinone): GJV52_00935.
Mercaptopyruvate <=> L-Cysteine. L-Cysteine + 2-Oxoglutarate <=> Mercaptopyruvate + Glutamate (R00896, EC 2.6.1.1). Catalysed by aspartate aminotransferase: GJV52_01770.
Phosphoenolpyruvate <=> Pyruvate. Nucleoside triphosphate + Pyruvate <=> NDP + Phosphoenolpyruvate (R02320, EC 2.7.1.40). Catalysed by pyruvate kinase: pyk.
Oxaloacetate <=> L-Aspartate. L-Aspartate + H2O + Oxygen <=> Oxaloacetate + Ammonia + Hydrogen peroxide (R00357, EC 1.4.3.16). Catalysed by L-aspartate oxidase: nadB.
Glyoxylate <=> Glycolate. Glycolate + NAD+ <=> Glyoxylate + NADH + H+ (R00717, EC 1.1.1.29). Catalysed by glycerate dehydrogenase: GJV52_05665.
2-Oxoglutarate <=> Succinyl-CoA. 2-Oxoglutarate + CoA + NAD+ <=> Succinyl-CoA + CO2 + NADH + H+ (R08549, EC 1.2.1.105). Catalysed by 2-oxoglutarate dehydrogenase E1 component: GJV52_09345; dihydrolipoyl dehydrogenase: lpdA, GJV52_11570; 2-oxoglutarate dehydrogenase E2 component (dihydrolipoamide succinyltransferase): odhB.
L-Glutamine <=> D-Glutamine (R00579, EC 5.1.1.10). Catalysed by amino-acid racemase: GJV52_08425.
5'-S-Methyl-5'-thioinosine <=> S-Methyl-5-thio-D-ribose 1-phosphate. 5'-S-Methyl-5'-thioinosine + Orthophosphate <=> Hypoxanthine + S-Methyl-5-thio-D-ribose 1-phosphate (R09668, EC 2.4.2.44). Catalysed by 5'-methylthioinosine phosphorylase: GJV52_00300.
(S)-Methylmalonate semialdehyde <=> Methylmalonate. (S)-Methylmalonate semialdehyde + NAD+ + H2O <=> Methylmalonate + NADH + H+ (R03869, EC 1.2.1.3). Catalysed by aldehyde dehydrogenase (NAD+): GJV52_00495.
(9Z,12Z,15Z)-Octadecatrienoic acid <=> Phosphatidylcholine. Phosphatidylcholine + H2O <=> 1-Acyl-sn-glycero-3-phosphocholine + (9Z,12Z,15Z)-Octadecatrienoic acid (R07859, EC 3.1.1.4). Catalysed by phospholipase A1/A2: GJV52_02635.
(9Z,12Z,15Z)-Octadecatrienoic acid <=> Phosphatidylcholine. Phosphatidylcholine + H2O <=> 2-Acyl-sn-glycero-3-phosphocholine + (9Z,12Z,15Z)-Octadecatrienoic acid (R07860, EC 3.1.1.32). Catalysed by phospholipase A1/A2: GJV52_02635.
D-Phenylalanine <=> Phenylpyruvate. D-Phenylalanine + H2O + Quinone <=> Phenylpyruvate + Ammonia + Hydroquinone (R01374, EC 1.4.5.1). Catalysed by D-amino-acid dehydrogenase: GJV52_01635.
3-Fumarylpyruvate <=> Fumarate + Pyruvate. 3-Fumarylpyruvate + H2O <=> Fumarate + Pyruvate (R01085, EC 3.7.1.20). Catalysed by fumarylpyruvate hydrolase: GJV52_06885.
4-Hydroxyphenylacetate <=> 3,4-Dihydroxyphenylacetate. 4-Hydroxyphenylacetate + Oxygen + NADH + H+ <=> 3,4-Dihydroxyphenylacetate + NAD+ + H2O (R02698, EC 1.14.14.9). Catalysed by flavin reductase (NADH): hpaC.
Feruloyl-CoA <=> 4-Hydroxy-3-methoxyphenyl-beta-hydroxypropanoyl-CoA. Feruloyl-CoA + H2O <=> 4-Hydroxy-3-methoxyphenyl-beta-hydroxypropanoyl-CoA (R05772, EC 4.1.2.61). Catalysed by feruloyl-CoA hydratase/lyase: GJV52_02875.
4-Hydroxy-3-methoxyphenyl-beta-hydroxypropanoyl-CoA <=> 4-Hydroxy-3-methoxy-benzaldehyde. 4-Hydroxy-3-methoxyphenyl-beta-hydroxypropanoyl-CoA <=> 4-Hydroxy-3-methoxy-benzaldehyde + Acetyl-CoA (R05773, EC 4.1.2.61). Catalysed by feruloyl-CoA hydratase/lyase: GJV52_02875.
4-Hydroxy-3-methoxy-benzaldehyde <=> Vanillate. 4-Hydroxy-3-methoxy-benzaldehyde + NAD+ + H2O <=> Vanillate + NADH + H+ (R05699, EC 1.2.1.67). Catalysed by vanillin dehydrogenase: GJV52_02870.
Ferulate <=> Feruloyl-CoA. Ferulate + CoA + ATP <=> Feruloyl-CoA + Products of ATP breakdown (R05744, EC 6.2.1.34). Catalysed by trans-feruloyl-CoA synthase: GJV52_02865.
GTP <=> Guanosine 3'-diphosphate 5'-triphosphate. ATP + GTP <=> AMP + Guanosine 3'-diphosphate 5'-triphosphate (R00429, EC 2.7.6.5). Catalysed by GTP pyrophosphokinase: GJV52_03105; GTP diphosphokinase / guanosine-3',5'-bis(diphosphate) 3'-diphosphatase: GJV52_08935.
Guanosine 3'-diphosphate 5'-triphosphate <=> Guanosine 3',5'-bis(diphosphate). Guanosine 3'-diphosphate 5'-triphosphate + H2O <=> Guanosine 3',5'-bis(diphosphate) + Orthophosphate (R03409, EC 3.6.1.11, 3.6.1.40). Catalysed by exopolyphosphatase / guanosine-5'-triphosphate,3'-diphosphate pyrophosphatase: ppx (GJV52_10350).
Guanosine 3',5'-bis(diphosphate) <=> GDP. Guanosine 3',5'-bis(diphosphate) + H2O <=> GDP + Diphosphate (R00336, EC 3.1.7.2). Catalysed by GTP diphosphokinase / guanosine-3',5'-bis(diphosphate) 3'-diphosphatase: GJV52_08935.
GDP <=> GTP. GTP + Pyruvate <=> GDP + Phosphoenolpyruvate (R00430, EC 2.7.1.40). Catalysed by pyruvate kinase: pyk.
GTP <=> 3',5'-Cyclic GMP. GTP <=> 3',5'-Cyclic GMP + Diphosphate (R00434, EC 4.6.1.1). Catalysed by adenylate cyclase: GJV52_05755.
Guanine <=> GMP. GMP + Diphosphate <=> Guanine + 5-Phospho-alpha-D-ribose 1-diphosphate (R01229, EC 2.4.2.8). Catalysed by hypoxanthine phosphoribosyltransferase: GJV52_07225.
Xanthine <=> Xanthosine 5'-phosphate. Xanthosine 5'-phosphate + Diphosphate <=> Xanthine + 5-Phospho-alpha-D-ribose 1-diphosphate (R02142, EC 2.4.2.8). Catalysed by hypoxanthine phosphoribosyltransferase: GJV52_07225.
Xanthosine 5'-phosphate <=> Xanthosine. Xanthosine 5'-phosphate + H2O <=> Xanthosine + Orthophosphate (R02719, EC 3.1.3.5). Catalysed by 5'/3'-nucleotidase: surE.
dGTP <=> dGMP. dGTP + H2O <=> dGMP + Diphosphate (R01855, EC 3.6.1.-). Catalysed by XTP/dITP diphosphohydrolase: rdgB (GJV52_00645).
dGTP <=> Deoxyguanosine. dGTP + H2O <=> Deoxyguanosine + Triphosphate (R01856, EC 3.1.5.1). Catalysed by dGTPase: GJV52_01905.
Deoxyguanosine <=> dGMP. dGMP + H2O <=> Deoxyguanosine + Orthophosphate (R01968, EC 3.1.3.5). Catalysed by 5'/3'-nucleotidase: surE.
GTP <=> dGTP. GTP + Formate <=> dGTP + CO2 + H2O (R11633, EC 1.1.98.6). Catalysed by ribonucleoside-triphosphate reductase (formate): nrdD (GJV52_00615).
Dihydrofolate <=> Folate. Dihydrofolate + NAD+ <=> Folate + NADH + H+ (R02235, EC 1.5.1.3). Catalysed by dihydrofolate reductase: GJV52_06125.
Folate <=> Tetrahydrofolate. Tetrahydrofolate + 2 NAD+ <=> Folate + 2 NADH + 2 H+ (R00937, EC 1.5.1.3). Catalysed by dihydrofolate reductase: GJV52_06125.
Folinic acid <=> 5,10-Methenyltetrahydrofolate. ATP + Folinic acid + H+ <=> ADP + Orthophosphate + 5,10-Methenyltetrahydrofolate (R02301, EC 6.3.3.2). Catalysed by 5-formyltetrahydrofolate cyclo-ligase: GJV52_04845.
Tetrahydrofolate <=> 10-Formyltetrahydrofolate. L-Methionyl-tRNA + 10-Formyltetrahydrofolate <=> Tetrahydrofolate + N-Formylmethionyl-tRNA (R03940, EC 2.1.2.9). Catalysed by methionyl-tRNA formyltransferase: GJV52_06280.
Tetrahydrofolate <=> 5,10-Methenyltetrahydrofolate. 5'-Phosphoribosylglycinamide + 5,10-Methenyltetrahydrofolate + H2O <=> 5'-Phosphoribosyl-N-formylglycinamide + Tetrahydrofolate (R04326, EC 2.1.2.2). Catalysed by phosphoribosylglycinamide formyltransferase 1: GJV52_08795.
Folate <=> Tetrahydrofolate. Tetrahydrofolate + 2 NADP+ <=> Folate + 2 NADPH + 2 H+ (R00940, EC 1.5.1.3). Catalysed by dihydrofolate reductase: GJV52_06125.
Dihydrofolate <=> Folate. Dihydrofolate + NADP+ <=> Folate + NADPH + H+ (R02236, EC 1.5.1.3). Catalysed by dihydrofolate reductase: GJV52_06125.
L-Methionine <=> Methanethiol. O-Acetyl-L-homoserine + Methanethiol <=> L-Methionine + Acetate (R00651, EC 2.5.1.49). Catalysed by O-acetylhomoserine (thiol)-lyase: GJV52_06850.
Thiosulfate <=> Sulfite. Thiosulfate + Cyanide ion <=> Sulfite + Thiocyanate (R01931, EC 2.8.1.1). Catalysed by thiosulfate sulfurtransferase: GJV52_11575.
P1,P4-Bis(5'-adenosyl)tetraphosphate <=> ADP. P1,P4-Bis(5'-adenosyl)tetraphosphate + H2O <=> 2 ADP (R00125, EC 3.6.1.41). Catalysed by bis(5'-nucleosyl)-tetraphosphatase (symmetrical): GJV52_00660.
Adenosine <=> Adenine. Adenosine + Orthophosphate <=> Adenine + alpha-D-Ribose 1-phosphate (R01561, EC 2.4.2.1). Catalysed by purine-nucleoside/S-methyl-5'-thioadenosine phosphorylase / adenosine deaminase: pgeF.
AMP <=> Adenine. AMP + Diphosphate <=> Adenine + 5-Phospho-alpha-D-ribose 1-diphosphate (R00190, EC 2.4.2.7). Catalysed by adenine phosphoribosyltransferase: GJV52_08950.
ATP <=> 3',5'-Cyclic AMP. ATP <=> 3',5'-Cyclic AMP + Diphosphate (R00089, EC 4.6.1.1). Catalysed by adenylate cyclase: GJV52_05755.
dATP <=> dADP. dATP + Pyruvate <=> dADP + Phosphoenolpyruvate (R01138, EC 2.7.1.40). Catalysed by pyruvate kinase: pyk.
dADP <=> dAMP. ATP + dAMP <=> ADP + dADP (R01547, EC 2.7.4.3). Catalysed by adenylate kinase: GJV52_01310.
dAMP <=> Deoxyadenosine. dAMP + H2O <=> Deoxyadenosine + Orthophosphate (R02088, EC 3.1.3.5). Catalysed by 5'/3'-nucleotidase: surE.
ATP <=> dATP. ATP + Formate <=> dATP + CO2 + H2O (R11634, EC 1.1.98.6). Catalysed by ribonucleoside-triphosphate reductase (formate): nrdD.
L-Methionine <=> L-Methionine S-oxide. L-Methionine + Thioredoxin disulfide + H2O <=> L-Methionine S-oxide + Thioredoxin (R02025, EC 1.8.4.14). Catalysed by L-methionine (R)-S-oxide reductase: GJV52_07070.
1-(5'-Phosphoribosyl)-5-amino-4-imidazolecarboxamide <=> 5-Amino-4-imidazolecarboxyamide. 1-(5'-Phosphoribosyl)-5-amino-4-imidazolecarboxamide + Diphosphate <=> 5-Amino-4-imidazolecarboxyamide + 5-Phospho-alpha-D-ribose 1-diphosphate (R04378, EC 2.4.2.7). Catalysed by adenine phosphoribosyltransferase: GJV52_08950.
Hypoxanthine <=> Adenine. Adenine + H2O <=> Hypoxanthine + Ammonia (R01244, EC 3.5.4.2). Catalysed by adenine deaminase: GJV52_11630.
IMP <=> Hypoxanthine. IMP + Diphosphate <=> Hypoxanthine + 5-Phospho-alpha-D-ribose 1-diphosphate (R01132, EC 2.4.2.8). Catalysed by hypoxanthine phosphoribosyltransferase: GJV52_07225.
Dimethylallyl diphosphate <=> tRNA containing 6-isopentenyladenosine. Dimethylallyl diphosphate + tRNA adenine <=> Diphosphate + tRNA containing 6-isopentenyladenosine (R01122, EC 2.5.1.75). Catalysed by tRNA dimethylallyltransferase: miaA (GJV52_11065).
3-Methyl-2-oxobutanoic acid <=> L-Valine. L-Valine + Pyruvate <=> 3-Methyl-2-oxobutanoic acid + L-Alanine (R01215, EC 2.6.1.66). Catalysed by alanine-synthesizing transaminase: GJV52_12915.
2-Oxobutanoate <=> Propanoyl-CoA. 2-Oxobutanoate + CoA <=> Propanoyl-CoA + Formate (R06987, EC 2.3.1.54). Catalysed by formate C-acetyltransferase: pflB.
D-Fructose <=> D-Fructose 6-phosphate. ATP + D-Fructose <=> ADP + D-Fructose 6-phosphate (R00760, EC 2.7.1.4). Catalysed by fructokinase: GJV52_02360.
D-Fructose 1-phosphate <=> Glycerone phosphate. D-Fructose 1-phosphate <=> Glycerone phosphate + D-Glyceraldehyde (R02568, EC 4.1.2.13). Catalysed by fructose-bisphosphate aldolase, class II: GJV52_03140.
D-Mannose <=> D-Mannose 6-phosphate. Protein N(pi)-phospho-L-histidine + D-Mannose <=> Protein histidine + D-Mannose 6-phosphate (R02630, EC 2.7.1.191). Catalysed by mannose PTS system EIIA component: GJV52_07240.
alpha-D-Glucose <=> beta-D-Glucose (R01602, EC 5.1.3.3). Catalysed by aldose 1-epimerase: GJV52_01040.
beta-D-Glucose <=> beta-D-Glucose 6-phosphate. ATP + beta-D-Glucose <=> ADP + beta-D-Glucose 6-phosphate (R01600, EC 2.7.1.2). Catalysed by glucokinase: GJV52_08775.
CTP <=> CMP. CTP + H2O <=> CMP + Diphosphate (R00515, EC 3.6.1.-). Catalysed by nucleoside triphosphate pyrophosphatase: GJV52_01570.
CMP <=> Cytidine. CMP + H2O <=> Cytidine + Orthophosphate (R00511, EC 3.1.3.5). Catalysed by 5'/3'-nucleotidase: surE.
CDP <=> CMP. ATP + CMP <=> ADP + CDP (R00512, EC 2.7.4.25). Catalysed by CMP/dCMP kinase: GJV52_10570.
dCTP <=> dUTP. dCTP + H2O <=> dUTP + Ammonia (R02325, EC 3.5.4.13). Catalysed by dCTP deaminase: GJV52_08695.
dUDP <=> dUMP. ATP + dUMP <=> ADP + dUDP (R02098, EC 2.7.4.9). Catalysed by dTMP kinase: GJV52_01475.
dUTP <=> UTP. UTP + Formate <=> dUTP + CO2 + H2O (R11635, EC 1.1.98.6). Catalysed by ribonucleoside-triphosphate reductase (formate): nrdD.
CTP <=> dCTP. CTP + Formate <=> dCTP + CO2 + H2O (R11636, EC 1.1.98.6). Catalysed by ribonucleoside-triphosphate reductase (formate): nrdD.
L-Serine <=> D-Serine (R00589, EC 5.1.1.10). Catalysed by amino-acid racemase: GJV52_08425.
L-Serine <=> 5,10-Methylenetetrahydromethanopterin. L-Serine + 5,6,7,8-Tetrahydromethanopterin <=> 5,10-Methylenetetrahydromethanopterin + Glycine + H2O (R09099, EC 2.1.2.1). Catalysed by glycine hydroxymethyltransferase: GJV52_11810.
N-Acetyl-D-glucosamine <=> N-Acetyl-alpha-D-glucosamine 1-phosphate. N-Acetyl-D-glucosamine + ATP <=> N-Acetyl-alpha-D-glucosamine 1-phosphate + ADP (R08968, EC 2.7.1.162, 2.7.1.-). Catalysed by N-acetylmuramate 1-kinase: GJV52_04650.
Chitobiose <=> N-Acetyl-D-glucosamine. Chitobiose + H2O <=> 2 N-Acetyl-D-glucosamine (R00022, EC 3.2.1.52). Catalysed by beta-N-acetylhexosaminidase: nagZ (GJV52_02530); hexosaminidase: GJV52_02260.
Uroporphyrinogen I <=> Coproporphyrinogen I. Uroporphyrinogen I <=> Coproporphyrinogen I + 4 CO2 (R04972, EC 4.1.1.37). Catalysed by uroporphyrinogen decarboxylase: GJV52_09935.
Hydroxyproline <=> L-1-Pyrroline-3-hydroxy-5-carboxylate. Hydroxyproline + NAD+ <=> L-1-Pyrroline-3-hydroxy-5-carboxylate + NADH + H+ (R03291, EC 1.5.1.2). Catalysed by pyrroline-5-carboxylate reductase: GJV52_06155.
Hydroxyproline <=> L-1-Pyrroline-3-hydroxy-5-carboxylate. Hydroxyproline + NADP+ <=> L-1-Pyrroline-3-hydroxy-5-carboxylate + NADPH + H+ (R03293, EC 1.5.1.2). Catalysed by pyrroline-5-carboxylate reductase: GJV52_06155.
alpha-D-Ribose 1-phosphate <=> D-Ribose 5-phosphate (R01057, EC 5.4.2.2). Catalysed by phosphoglucomutase: GJV52_01030.
UMP <=> UTP. UTP + H2O <=> UMP + Diphosphate (R00662, EC 3.6.1.-). Catalysed by nucleoside triphosphate pyrophosphatase: GJV52_01570.
UMP <=> Uridine. UMP + H2O <=> Uridine + Orthophosphate (R00963, EC 3.1.3.5). Catalysed by 5'/3'-nucleotidase: surE.
UMP <=> Uracil. UMP + Diphosphate <=> Uracil + 5-Phospho-alpha-D-ribose 1-diphosphate (R00966, EC 2.4.2.9). Catalysed by uracil phosphoribosyltransferase: GJV52_10765.
Thiamin diphosphate <=> Thiamin monophosphate. Thiamin diphosphate + H2O <=> Thiamin monophosphate + Orthophosphate (R00615, EC 3.6.1.-). Catalysed by ribosome biogenesis GTPase / thiamine phosphate phosphatase: rsgA.
Thiamin diphosphate <=> Thiamin triphosphate. Thiamin diphosphate + ADP <=> Thiamin triphosphate + AMP (R11319, EC 2.7.4.3). Catalysed by adenylate kinase: GJV52_01310.
Inositol 1-phosphate <=> myo-Inositol. Inositol 1-phosphate + H2O <=> myo-Inositol + Orthophosphate (R01185, EC 3.1.3.25). Catalysed by myo-inositol-1(or 4)-monophosphatase: GJV52_07295, GJV52_10790.
Menaquinone <=> Menaquinol. Menaquinone + H+ + NADH <=> Menaquinol + NAD+ (R02964, EC 1.6.5.2). Catalysed by NAD(P)H dehydrogenase (quinone): wrbA (GJV52_08035).
3,4-Dihydroxybenzoate <=> 4-Carboxy-2-hydroxymuconate semialdehyde. 3,4-Dihydroxybenzoate + Oxygen <=> 4-Carboxy-2-hydroxymuconate semialdehyde (R01632, EC 1.13.11.8). Catalysed by protocatechuate 4,5-dioxygenase, alpha chain: ligA (GJV52_09130); protocatechuate 4,5-dioxygenase, beta chain: GJV52_09125.
4-Hydroxybenzoate <=> 3,4-Dihydroxybenzoate. 4-Hydroxybenzoate + Oxygen + NADPH + H+ <=> 3,4-Dihydroxybenzoate + NADP+ + H2O (R01298, EC 1.14.13.2). Catalysed by p-hydroxybenzoate 3-monooxygenase: pobA (GJV52_09140).
2-Polyprenyl-6-methoxy-1,4-benzoquinone <=> 2-Polyprenyl-3-methyl-6-methoxy-1,4-benzoquinone. 2-Polyprenyl-6-methoxy-1,4-benzoquinone + S-Adenosyl-L-methionine <=> 2-Polyprenyl-3-methyl-6-methoxy-1,4-benzoquinone + S-Adenosyl-L-homocysteine (R08774). Catalysed by demethylmenaquinone methyltransferase / 2-methoxy-6-polyprenyl-1,4-benzoquinol methylase: ubiE.
Links Ubiquinol and Ubiquinone. 2 Ubiquinol + Oxygen + 4 H+ <=> 2 Ubiquinone + 2 H2O + 4 H+ (R11325, EC 7.1.1.7). Catalysed by cytochrome bd ubiquinol oxidase subunit I: GJV52_12255; cytochrome bd ubiquinol oxidase subunit II: cydB (GJV52_12260).
meso-2,6-Diaminoheptanedioate <=> UDP-N-acetylmuramoyl-L-alanyl-gamma-D-glutamyl-meso-2,6-diaminopimelate. ATP + UDP-N-acetylmuramoyl-L-alanyl-D-glutamate + meso-2,6-Diaminoheptanedioate <=> ADP + Orthophosphate + UDP-N-acetylmuramoyl-L-alanyl-gamma-D-glutamyl-meso-2,6-diaminopimelate (R02788, EC 6.3.2.13). Catalysed by UDP-N-acetylmuramoyl-L-alanyl-D-glutamate--2,6-diaminopimelate ligase: GJV52_03705.
UDP-N-acetylmuramoyl-L-alanyl-gamma-D-glutamyl-meso-2,6-diaminopimelate <=> UDP-N-acetylmuramoyl-L-alanyl-D-glutamyl-6-carboxy-L-lysyl-D-alanyl-D-alanine. ATP + UDP-N-acetylmuramoyl-L-alanyl-gamma-D-glutamyl-meso-2,6-diaminopimelate + D-Alanyl-D-alanine <=> ADP + Orthophosphate + UDP-N-acetylmuramoyl-L-alanyl-D-glutamyl-6-carboxy-L-lysyl-D-alanyl-D-alanine (R04617, EC 6.3.2.10). Catalysed by UDP-N-acetylmuramoyl-tripeptide--D-alanyl-D-alanine ligase: murF (GJV52_03690).
UDP-N-acetylmuramoyl-L-alanyl-D-glutamyl-6-carboxy-L-lysyl-D-alanyl-D-alanine <=> Undecaprenyl-diphospho-N-acetylmuramoyl-L-alanyl-D-glutamyl-meso-2,6-diaminopimeloyl-D-alanyl-D-alanine. UDP-N-acetylmuramoyl-L-alanyl-D-glutamyl-6-carboxy-L-lysyl-D-alanyl-D-alanine + di-trans,poly-cis-Undecaprenyl phosphate <=> UMP + Undecaprenyl-diphospho-N-acetylmuramoyl-L-alanyl-D-glutamyl-meso-2,6-diaminopimeloyl-D-alanyl-D-alanine (R05630, EC 2.7.8.13). Catalysed by phospho-N-acetylmuramoyl-pentapeptide-transferase: GJV52_03685.
Undecaprenyl-diphospho-N-acetylmuramoyl-L-alanyl-D-glutamyl-meso-2,6-diaminopimeloyl-D-alanyl-D-alanine <=> Undecaprenyl-diphospho-N-acetylmuramoyl-(N-acetylglucosamine)-L-alanyl-D-glutamyl-meso-2,6-diaminopimeloyl-D-alanyl-D-alanine. Undecaprenyl-diphospho-N-acetylmuramoyl-L-alanyl-D-glutamyl-meso-2,6-diaminopimeloyl-D-alanyl-D-alanine + UDP-N-acetyl-alpha-D-glucosamine <=> Undecaprenyl-diphospho-N-acetylmuramoyl-(N-acetylglucosamine)-L-alanyl-D-glutamyl-meso-2,6-diaminopimeloyl-D-alanyl-D-alanine + UDP (R05032, EC 2.4.1.227). Catalysed by UDP-N-acetylglucosamine--N-acetylmuramyl-(pentapeptide) pyrophosphoryl-undecaprenol N-acetylglucosamine transferase: murG (GJV52_03665).
Sucrose <=> D-Fructose. Sucrose + Amylose <=> D-Fructose + Amylose (R01823, EC 2.4.1.4). Catalysed by amylosucrase: GJV52_11745.
D-Glucuronolactone <=> D-Glucarate. D-Glucuronolactone + NAD+ + 2 H2O <=> D-Glucarate + NADH + H+ (R02957, EC 1.2.1.3). Catalysed by aldehyde dehydrogenase (NAD+): GJV52_00495.
O-Succinyl-L-homoserine <=> 2-Oxobutanoate. O-Succinyl-L-homoserine + H2O <=> 2-Oxobutanoate + Succinate + Ammonia (R00999, EC 2.5.1.48). Catalysed by cystathionine gamma-synthase: GJV52_12950.
O-Succinyl-L-homoserine <=> L-Homocysteine. O-Succinyl-L-homoserine + Hydrogen sulfide <=> L-Homocysteine + Succinate (R01288, EC 2.5.1.48, 2.5.1.-). Catalysed by cystathionine gamma-synthase: GJV52_12950; O-succinylhomoserine sulfhydrylase: metZ (GJV52_08740).
Indole-3-acetaldehyde <=> Indole-3-acetate. Indole-3-acetaldehyde + NAD+ + H2O <=> Indole-3-acetate + NADH + H+ (R02678, EC 1.2.1.3). Catalysed by aldehyde dehydrogenase (NAD+): GJV52_00495.
3-Hydroxyanthranilate <=> Cinnavalininate. 2 3-Hydroxyanthranilate + 4 Oxygen <=> Cinnavalininate + 2 Superoxide + 2 Hydrogen peroxide + 2 H+ (R02670, EC 1.11.1.6). Catalysed by catalase: GJV52_07470.
Nicotinate D-ribonucleotide <=> Nicotinate. Nicotinate D-ribonucleotide + Diphosphate + ADP + Orthophosphate <=> Nicotinate + 5-Phospho-alpha-D-ribose 1-diphosphate + ATP + H2O + H+ (R01724, EC 6.3.4.21). Catalysed by nicotinate phosphoribosyltransferase: pncB (GJV52_09025).
Nicotinate D-ribonucleotide <=> Nicotinate D-ribonucleoside. Nicotinate D-ribonucleotide + H2O <=> Nicotinate D-ribonucleoside + Orthophosphate (R03346, EC 3.1.3.5). Catalysed by 5'/3'-nucleotidase: surE.
NAD+ <=> NADP+. ATP + NAD+ <=> ADP + NADP+ (R00104, EC 2.7.1.23). Catalysed by NAD+ kinase: GJV52_10705.
NAD+ <=> Nicotinamide. NAD+ + Histone N6-acetyl-L-lysine + H2O <=> Nicotinamide + Histone-L-lysine + O-Acetyl-ADP-ribose + H+ (R10633, EC 2.3.1.286). Catalysed by NAD-dependent protein deacetylase/lipoamidase: GJV52_11605.
NAD+ <=> Nicotinamide. NAD+ + Protein N6-acetyl-L-lysine + H2O <=> Nicotinamide + Protein lysine + O-Acetyl-ADP-ribose + H+ (R10634, EC 2.3.1.286). Catalysed by NAD-dependent protein deacetylase/lipoamidase: GJV52_11605.
NAD+ <=> NADP+. NADPH + NAD+ + H+ <=> NADP+ + NADH + H+ (R13176, EC 7.1.1.1). Catalysed by proton-translocating NAD(P)+ transhydrogenase subunit alpha: GJV52_02405; proton-translocating NAD(P)+ transhydrogenase subunit beta: pntB (GJV52_02410).
dGDP <=> dGTP. dGTP + Pyruvate <=> dGDP + Phosphoenolpyruvate (R01858, EC 2.7.1.40). Catalysed by pyruvate kinase: pyk.
dGDP <=> dGMP. ATP + dGMP <=> ADP + dGDP (R02090, EC 2.7.4.8). Catalysed by guanylate kinase: GJV52_08945.
dCDP <=> dCMP. ATP + dCMP <=> ADP + dCDP (R01665, EC 2.7.4.25). Catalysed by CMP/dCMP kinase: GJV52_10570.
L-Alanine <=> D-Alanine (R00401, EC 5.1.1.1). Catalysed by alanine racemase: alr (GJV52_01630).
Formate <=> CO2. Formate + NAD+ <=> H+ + CO2 + NADH (R00519, EC 1.17.1.9). Catalysed by formate dehydrogenase iron-sulfur subunit: fdxH (GJV52_02425); formate dehydrogenase subunit gamma: GJV52_02420.
L-Arginine <=> D-Arginine (R00567, EC 5.1.1.10). Catalysed by amino-acid racemase: GJV52_08425.
Indole <=> L-Tryptophan. L-Serine + Indole <=> L-Tryptophan + H2O (R00674, EC 4.2.1.20). Catalysed by tryptophan synthase alpha chain: GJV52_08680; tryptophan synthase beta chain: trpB.

Name of this pathway: Metabolic pathways - Neisseria brasiliensis
KEGG pathway nbl01100
